Generated from BioCyc Pathway/Genome Database (streppneumo/isp): superpathway of methylglyoxal degradation
Organism: an organism or community that the file does not name
3 reactions.
The model file names no subsystems; reactions are grouped by the subsystem or pathway that their identifiers have in BiGG, VMH, KEGG or MetaCyc, so a group may be only a fragment of its pathway.

- an electron-transfer-related quinone: [CCO-CYTOSOL] + (R)-lactate: C3H5O3 [CCO-IN] => an electron-transfer-related quinol: [CCO-CYTOSOL] + pyruvate: C3H3O3 [CCO-IN]. D-lactate dehydrogenase, no gene assigned.
- methylglyoxal: C3H4O2 + glutathione: C10H16N3O6S => S-lactoyl-glutathione: C13H20N3O8S in the CCO-CYTOSOL. (R)-S-Lactoylglutathione methylglyoxal-lyase (isomerizing), no gene assigned.
- S-lactoyl-glutathione: C13H20N3O8S + H2O: H2O => H+: H + glutathione: C10H16N3O6S + (R)-lactate: C3H5O3 in the CCO-CYTOSOL. S-(2-Hydroxyacyl)glutathione hydrolase, no gene assigned.